Reactions with no subsystem in Komagataella phaffii GS115 (part 7 of 117)
Subsystem of modelPP_COL (edkerk/pcSecYeastSpecies), a genome-scale metabolic model of Komagataella phaffii GS115. It holds 18080 reactions and 849 genes.

reaction | equation | compartment | EC | gene rule | PMID
PAS_chr1-1_0013_Post_translation_PSTA_sec_Ssa1_Ydj1_Snl1_complex | H2O + ATP + PAS_chr1-1_0013_translocate_1 -> H+ + Phosphate + ADP + PAS_chr1-1_0013_translocate_2 | cytoplasm | - | - | -
PAS_chr1-1_0013_Post_translation_PSTA_sec_SEC61SEC63C_complex | PAS_chr1-1_0013_translocate_2 -> PAS_chr1-1_0013_translocate_3 | cytoplasm | - | - | -
r_PAS_chr1-1_0028_peptide_translation | 2126 H2O + 1063 ATP + 1063 GTP + 15 L-Tyrosyl-tRNA(Tyr) + 38 L-Alanyl-tRNA(Ala) + 23 L-Arginyl-tRNA(Arg) + 21 L-Asparaginyl-tRNA(Asn) + 14 L-Cysteinyl-tRNA(Cys) + 24 L-Glutaminyl-tRNA(Gln) + 51 Glycyl-tRNA(Gly) + 4 L-Histidyl-tRNA(His) + 45 L-Isoleucyl-tRNA(Ile) + 53 L-Leucyl-tRNA(Leu) + 18 L-Lysine-tRNA (Lys) + 17 L-Methionyl-tRNA (Met) + 45 L-Phenylalanyl-tRNA(Phe) + 17 L-Prolyl-tRNA(Pro) + 25 L-Seryl-tRNA(Ser) + 36 L-Threonyl-tRNA(Thr) + 9 L-Tryptophanyl-tRNA(Trp) + 37 L-Valyl-tRNA(Val) + 21 L-Aspartyl-tRNA(Asp) + 18 L-Glutamyl-tRNA(Glu) -> 2126 H+ + 2126 Phosphate + 1063 ADP + 1063 GDP + 15 tRNA(Tyr) + 38 tRNA(Ala) + 23 tRNA(Arg) + 21 tRNA(Asn) + 14 tRNA(Cys) + 24 tRNA(Gln) + 51 tRNA(Gly) + 4 tRNA(His) + 45 tRNA(Ile) + 53 tRNA(Leu) + 18 tRNA(Lys) + 17 tRNA(Met) + 45 tRNA(Phe) + 17 tRNA(Pro) + 25 tRNA(Ser) + 36 tRNA(Thr) + 9 tRNA(Trp) + 37 tRNA(Val) + 21 tRNA(Asp) + 18 tRNA (Glu) + PAS_chr1-1_0028_peptide | cytoplasm | - | - | -
PAS_chr1-1_0028_Post_translation_PSTA_sec_RAC_complex | PAS_chr1-1_0028_peptide -> PAS_chr1-1_0028_translocate_1 | cytoplasm | - | - | -
PAS_chr1-1_0028_Post_translation_PSTA_sec_Ssa1_Ydj1_Snl1_complex | H2O + ATP + PAS_chr1-1_0028_translocate_1 -> H+ + Phosphate + ADP + PAS_chr1-1_0028_translocate_2 | cytoplasm | - | - | -
PAS_chr1-1_0028_Post_translation_PSTA_sec_SEC61SEC63C_complex | PAS_chr1-1_0028_translocate_2 -> PAS_chr1-1_0028_translocate_3 | cytoplasm | - | - | -
r_PAS_chr1-1_0030_peptide_translation | 2342 H2O + 1171 ATP + 1171 GTP + 19 L-Tyrosyl-tRNA(Tyr) + 55 L-Alanyl-tRNA(Ala) + 18 L-Arginyl-tRNA(Arg) + 22 L-Asparaginyl-tRNA(Asn) + 9 L-Cysteinyl-tRNA(Cys) + 12 L-Glutaminyl-tRNA(Gln) + 52 Glycyl-tRNA(Gly) + 4 L-Histidyl-tRNA(His) + 51 L-Isoleucyl-tRNA(Ile) + 61 L-Leucyl-tRNA(Leu) + 30 L-Lysine-tRNA (Lys) + 14 L-Methionyl-tRNA (Met) + 36 L-Phenylalanyl-tRNA(Phe) + 22 L-Prolyl-tRNA(Pro) + 48 L-Seryl-tRNA(Ser) + 23 L-Threonyl-tRNA(Thr) + 15 L-Tryptophanyl-tRNA(Trp) + 50 L-Valyl-tRNA(Val) + 16 L-Aspartyl-tRNA(Asp) + 28 L-Glutamyl-tRNA(Glu) -> 2342 H+ + 2342 Phosphate + 1171 ADP + 1171 GDP + 19 tRNA(Tyr) + 55 tRNA(Ala) + 18 tRNA(Arg) + 22 tRNA(Asn) + 9 tRNA(Cys) + 12 tRNA(Gln) + 52 tRNA(Gly) + 4 tRNA(His) + 51 tRNA(Ile) + 61 tRNA(Leu) + 30 tRNA(Lys) + 14 tRNA(Met) + 36 tRNA(Phe) + 22 tRNA(Pro) + 48 tRNA(Ser) + 23 tRNA(Thr) + 15 tRNA(Trp) + 50 tRNA(Val) + 16 tRNA(Asp) + 28 tRNA (Glu) + PAS_chr1-1_0030_peptide | cytoplasm | - | - | -
PAS_chr1-1_0030_Post_translation_PSTA_sec_RAC_complex | PAS_chr1-1_0030_peptide -> PAS_chr1-1_0030_translocate_1 | cytoplasm | - | - | -
PAS_chr1-1_0030_Post_translation_PSTA_sec_Ssa1_Ydj1_Snl1_complex | H2O + ATP + PAS_chr1-1_0030_translocate_1 -> H+ + Phosphate + ADP + PAS_chr1-1_0030_translocate_2 | cytoplasm | - | - | -
PAS_chr1-1_0030_Post_translation_PSTA_sec_SEC61SEC63C_complex | PAS_chr1-1_0030_translocate_2 -> PAS_chr1-1_0030_translocate_3 | cytoplasm | - | - | -
r_PAS_chr1-1_0044_peptide_translation | 1338 H2O + 669 ATP + 669 GTP + 11 L-Tyrosyl-tRNA(Tyr) + 15 L-Alanyl-tRNA(Ala) + 14 L-Arginyl-tRNA(Arg) + 17 L-Asparaginyl-tRNA(Asn) + 3 L-Cysteinyl-tRNA(Cys) + 13 L-Glutaminyl-tRNA(Gln) + 14 Glycyl-tRNA(Gly) + 11 L-Histidyl-tRNA(His) + 25 L-Isoleucyl-tRNA(Ile) + 44 L-Leucyl-tRNA(Leu) + 19 L-Lysine-tRNA (Lys) + 8 L-Methionyl-tRNA (Met) + 20 L-Phenylalanyl-tRNA(Phe) + 9 L-Prolyl-tRNA(Pro) + 26 L-Seryl-tRNA(Ser) + 18 L-Threonyl-tRNA(Thr) + 6 L-Tryptophanyl-tRNA(Trp) + 21 L-Valyl-tRNA(Val) + 22 L-Aspartyl-tRNA(Asp) + 18 L-Glutamyl-tRNA(Glu) -> 1338 H+ + 1338 Phosphate + 669 ADP + 669 GDP + 11 tRNA(Tyr) + 15 tRNA(Ala) + 14 tRNA(Arg) + 17 tRNA(Asn) + 3 tRNA(Cys) + 13 tRNA(Gln) + 14 tRNA(Gly) + 11 tRNA(His) + 25 tRNA(Ile) + 44 tRNA(Leu) + 19 tRNA(Lys) + 8 tRNA(Met) + 20 tRNA(Phe) + 9 tRNA(Pro) + 26 tRNA(Ser) + 18 tRNA(Thr) + 6 tRNA(Trp) + 21 tRNA(Val) + 22 tRNA(Asp) + 18 tRNA (Glu) + PAS_chr1-1_0044_peptide | cytoplasm | - | - | -
PAS_chr1-1_0044 signal peptide recognition | PAS_chr1-1_0044_peptide -> PAS_chr1-1_0044_translocate_1 | cytoplasm | - | - | -
PAS_chr1-1_0044 signal peptide recognition | PAS_chr1-1_0044_translocate_1 -> PAS_chr1-1_0044_translocate_2 | cytoplasm | - | - | -
Biding of PAS_chr1-1_0044-SRPC-SRC to the translocator SEC61C SRCPC and SRC dissociation | 2 H2O + 2 GTP + PAS_chr1-1_0044_translocate_2 -> H+ + 2 Phosphate + 2 GDP + PAS_chr1-1_0044_translocate_3 | cytoplasm | - | - | -
Biding of PAS_chr1-1_0044-SRPC-SRC to the translocator SEC61C alternative SRCPC and SRC dissociation | 2 H2O + 2 GTP + PAS_chr1-1_0044_translocate_2 -> H+ + 2 Phosphate + 2 GDP + PAS_chr1-1_0044_translocate_3 | cytoplasm | - | - | -
r_PAS_chr1-1_0047_peptide_translation | 2166 H2O + 1083 ATP + 1083 GTP + 18 L-Tyrosyl-tRNA(Tyr) + 27 L-Alanyl-tRNA(Ala) + 27 L-Arginyl-tRNA(Arg) + 29 L-Asparaginyl-tRNA(Asn) + 3 L-Cysteinyl-tRNA(Cys) + 20 L-Glutaminyl-tRNA(Gln) + 24 Glycyl-tRNA(Gly) + 13 L-Histidyl-tRNA(His) + 40 L-Isoleucyl-tRNA(Ile) + 54 L-Leucyl-tRNA(Leu) + 40 L-Lysine-tRNA (Lys) + 11 L-Methionyl-tRNA (Met) + 33 L-Phenylalanyl-tRNA(Phe) + 27 L-Prolyl-tRNA(Pro) + 39 L-Seryl-tRNA(Ser) + 35 L-Threonyl-tRNA(Thr) + 3 L-Tryptophanyl-tRNA(Trp) + 29 L-Valyl-tRNA(Val) + 22 L-Aspartyl-tRNA(Asp) + 47 L-Glutamyl-tRNA(Glu) -> 2166 H+ + 2166 Phosphate + 1083 ADP + 1083 GDP + 18 tRNA(Tyr) + 27 tRNA(Ala) + 27 tRNA(Arg) + 29 tRNA(Asn) + 3 tRNA(Cys) + 20 tRNA(Gln) + 24 tRNA(Gly) + 13 tRNA(His) + 40 tRNA(Ile) + 54 tRNA(Leu) + 40 tRNA(Lys) + 11 tRNA(Met) + 33 tRNA(Phe) + 27 tRNA(Pro) + 39 tRNA(Ser) + 35 tRNA(Thr) + 3 tRNA(Trp) + 29 tRNA(Val) + 22 tRNA(Asp) + 47 tRNA (Glu) + PAS_chr1-1_0047_peptide | cytoplasm | - | - | -
r_PAS_chr1-1_0050_peptide_translation | 1898 H2O + 949 ATP + 949 GTP + 9 L-Tyrosyl-tRNA(Tyr) + 56 L-Alanyl-tRNA(Ala) + 17 L-Arginyl-tRNA(Arg) + 16 L-Asparaginyl-tRNA(Asn) + L-Cysteinyl-tRNA(Cys) + 13 L-Glutaminyl-tRNA(Gln) + 28 Glycyl-tRNA(Gly) + 4 L-Histidyl-tRNA(His) + 34 L-Isoleucyl-tRNA(Ile) + 35 L-Leucyl-tRNA(Leu) + 39 L-Lysine-tRNA (Lys) + 7 L-Methionyl-tRNA (Met) + 14 L-Phenylalanyl-tRNA(Phe) + 35 L-Prolyl-tRNA(Pro) + 44 L-Seryl-tRNA(Ser) + 30 L-Threonyl-tRNA(Thr) + 3 L-Tryptophanyl-tRNA(Trp) + 32 L-Valyl-tRNA(Val) + 21 L-Aspartyl-tRNA(Asp) + 36 L-Glutamyl-tRNA(Glu) -> 1898 H+ + 1898 Phosphate + 949 ADP + 949 GDP + 9 tRNA(Tyr) + 56 tRNA(Ala) + 17 tRNA(Arg) + 16 tRNA(Asn) + tRNA(Cys) + 13 tRNA(Gln) + 28 tRNA(Gly) + 4 tRNA(His) + 34 tRNA(Ile) + 35 tRNA(Leu) + 39 tRNA(Lys) + 7 tRNA(Met) + 14 tRNA(Phe) + 35 tRNA(Pro) + 44 tRNA(Ser) + 30 tRNA(Thr) + 3 tRNA(Trp) + 32 tRNA(Val) + 21 tRNA(Asp) + 36 tRNA (Glu) + PAS_chr1-1_0050_peptide | cytoplasm | - | - | -
r_PAS_chr1-1_0054_peptide_translation | 1546 H2O + 773 ATP + 773 GTP + 7 L-Tyrosyl-tRNA(Tyr) + 24 L-Alanyl-tRNA(Ala) + 22 L-Arginyl-tRNA(Arg) + 10 L-Asparaginyl-tRNA(Asn) + 4 L-Cysteinyl-tRNA(Cys) + 13 L-Glutaminyl-tRNA(Gln) + 26 Glycyl-tRNA(Gly) + 9 L-Histidyl-tRNA(His) + 32 L-Isoleucyl-tRNA(Ile) + 39 L-Leucyl-tRNA(Leu) + 34 L-Lysine-tRNA (Lys) + 16 L-Methionyl-tRNA (Met) + 8 L-Phenylalanyl-tRNA(Phe) + 18 L-Prolyl-tRNA(Pro) + 28 L-Seryl-tRNA(Ser) + 15 L-Threonyl-tRNA(Thr) + 29 L-Valyl-tRNA(Val) + 22 L-Aspartyl-tRNA(Asp) + 30 L-Glutamyl-tRNA(Glu) -> 1546 H+ + 1546 Phosphate + 773 ADP + 773 GDP + 7 tRNA(Tyr) + 24 tRNA(Ala) + 22 tRNA(Arg) + 10 tRNA(Asn) + 4 tRNA(Cys) + 13 tRNA(Gln) + 26 tRNA(Gly) + 9 tRNA(His) + 32 tRNA(Ile) + 39 tRNA(Leu) + 34 tRNA(Lys) + 16 tRNA(Met) + 8 tRNA(Phe) + 18 tRNA(Pro) + 28 tRNA(Ser) + 15 tRNA(Thr) + 29 tRNA(Val) + 22 tRNA(Asp) + 30 tRNA (Glu) + PAS_chr1-1_0054_peptide | cytoplasm | - | - | -
PAS_chr1-1_0054 folding into c | PAS_chr1-1_0054_peptide -> PAS_chr1-1_0054_folding | cytoplasm | - | - | -
NTP1_no_4_fwd_complex_formation | PAS_chr1-1_0054_folding -> NTP1_no_4_fwd_complex | cytoplasm | - | - | -
PAS_chr1-1_0054 Misfolding | PAS_chr1-1_0054_folding -> PAS_chr1-1_0054_misfolding | cytoplasm | - | - | -
PAS_chr1-1_0054 Misfolding | PAS_chr1-1_0054_misfolding -> PAS_chr1-1_0054_subunit | cytoplasm | - | - | -
r_PAS_chr1-1_0054_subunit_degradation | 500 H2O + 500 ATP + PAS_chr1-1_0054_subunit -> 500 H+ + 500 Phosphate + 13 L-Glutamine + 30 L-Glutamate + 500 ADP + 16 L-Methionine + 28 L-Serine + 24 L-Alanine + 22 L-Aspartate + 26 Glycine + 10 L-Asparagine + 22 L-Arginine + 8 L-Phenylalanine + 34 L-Lysine + 7 L-Tyrosine + 15 L-Threonine + 4 L-Cysteine + 39 L-Leucine + 9 L-Histidine + 29 L-Valine + 18 L-Proline + 32 L-Isoleucine | cytoplasm | - | - | -
Mach_proteasome_complex_formation | PAS_chr1-3_0195_folding [cytoplasm] + PAS_chr1-1_0054_folding [cytoplasm] + PAS_chr1-1_0079_folding [cytoplasm] + PAS_chr1-1_0299_folding [cytoplasm] + PAS_chr3_0881_folding [cytoplasm] + PAS_chr4_0736_folding [cytoplasm] + PAS_chr4_0731_folding [cytoplasm] + PAS_chr4_0300_folding [cytoplasm] + PAS_chr4_0387_folding [cytoplasm] + PAS_chr2-1_0892_folding [cytoplasm] + PAS_chr2-2_0445_folding [nucleus] + PAS_chr3_0748_folding [cytoplasm] + PAS_chr2-1_0122_folding [cytoplasm] + PAS_chr2-2_0073_folding [cytoplasm] + PAS_chr1-4_0117_folding [cytoplasm] + PAS_chr4_0668_folding [cytoplasm] + PAS_chr4_0776_folding [cytoplasm] + PAS_chr1-4_0567_folding [cytoplasm] + PAS_chr4_0066_folding [cytoplasm] + PAS_chr2-1_0188_folding [cytoplasm] + PAS_chr4_0506_folding [cytoplasm] + PAS_chr3_0450_folding [cytoplasm] + PAS_chr3_1129_folding [nucleus] + PAS_chr2-1_0291_folding [cytoplasm] + PAS_chr3_0699_folding [cytoplasm] + PAS_chr3_1069_folding [cytoplasm] + PAS_chr4_0299_folding [nucleus] + PAS_chr3_0223_folding [cytoplasm] + PAS_chr2-2_0341_folding [cytoplasm] + PAS_c034_0038_folding [cytoplasm] + PAS_chr3_0457_folding [cytoplasm] + PAS_chr3_0898_folding [cytoplasm] + PAS_chr2-1_0656_folding [cytoplasm] + PAS_chr3_1083_folding [cytoplasm] + PAS_chr2-1_0597_folding [cytoplasm] + PAS_chr1-3_0258_folding [cytoplasm] + PAS_chr3_0117_folding [cytoplasm] + PAS_chr2-1_0164_folding [cytoplasm] + PAS_chr1-1_0363_folding [cytoplasm] + PAS_chr3_0710_folding [cytoplasm] + PAS_chr4_0761_folding [nucleus] + PAS_chr3_0776_folding [cytoplasm] -> Mach_proteasome_complex [cytoplasm] | several | - | - | -
r_PAS_chr1-1_0062_peptide_translation | 1010 H2O + 505 ATP + 505 GTP + 8 L-Tyrosyl-tRNA(Tyr) + 17 L-Alanyl-tRNA(Ala) + 19 L-Arginyl-tRNA(Arg) + 6 L-Asparaginyl-tRNA(Asn) + 4 L-Cysteinyl-tRNA(Cys) + 9 L-Glutaminyl-tRNA(Gln) + 13 Glycyl-tRNA(Gly) + 7 L-Histidyl-tRNA(His) + 12 L-Isoleucyl-tRNA(Ile) + 23 L-Leucyl-tRNA(Leu) + 18 L-Lysine-tRNA (Lys) + 10 L-Methionyl-tRNA (Met) + 9 L-Phenylalanyl-tRNA(Phe) + 14 L-Prolyl-tRNA(Pro) + 10 L-Seryl-tRNA(Ser) + 19 L-Threonyl-tRNA(Thr) + L-Tryptophanyl-tRNA(Trp) + 18 L-Valyl-tRNA(Val) + 13 L-Aspartyl-tRNA(Asp) + 22 L-Glutamyl-tRNA(Glu) -> 1010 H+ + 1010 Phosphate + 505 ADP + 505 GDP + 8 tRNA(Tyr) + 17 tRNA(Ala) + 19 tRNA(Arg) + 6 tRNA(Asn) + 4 tRNA(Cys) + 9 tRNA(Gln) + 13 tRNA(Gly) + 7 tRNA(His) + 12 tRNA(Ile) + 23 tRNA(Leu) + 18 tRNA(Lys) + 10 tRNA(Met) + 9 tRNA(Phe) + 14 tRNA(Pro) + 10 tRNA(Ser) + 19 tRNA(Thr) + tRNA(Trp) + 18 tRNA(Val) + 13 tRNA(Asp) + 22 tRNA (Glu) + PAS_chr1-1_0062_peptide | cytoplasm | - | - | -
PAS_chr1-1_0062 folding into c | PAS_chr1-1_0062_peptide -> PAS_chr1-1_0062_folding | cytoplasm | - | - | -
GTP89H_no_1_fwd_complex_formation | PAS_chr1-1_0062_folding -> GTP89H_no_1_fwd_complex | cytoplasm | - | - | -
OXPTPH_no_1_fwd_complex_formation | PAS_chr1-1_0062_folding -> OXPTPH_no_1_fwd_complex | cytoplasm | - | - | -
FAPTPAH_no_1_fwd_complex_formation | PAS_chr1-1_0062_folding -> FAPTPAH_no_1_fwd_complex | cytoplasm | - | - | -
25DAPTPM_no_1_fwd_complex_formation | PAS_chr1-1_0062_folding -> 25DAPTPM_no_1_fwd_complex | cytoplasm | - | - | -
PAS_chr1-1_0062 Misfolding | PAS_chr1-1_0062_folding -> PAS_chr1-1_0062_misfolding | cytoplasm | - | - | -
PAS_chr1-1_0062 Misfolding | PAS_chr1-1_0062_misfolding -> PAS_chr1-1_0062_subunit | cytoplasm | - | - | -
r_PAS_chr1-1_0062_subunit_degradation | 326 H2O + 326 ATP + PAS_chr1-1_0062_subunit -> 326 H+ + 326 Phosphate + 9 L-Glutamine + 22 L-Glutamate + 326 ADP + 10 L-Methionine + 10 L-Serine + 17 L-Alanine + 13 L-Aspartate + 13 Glycine + 6 L-Asparagine + 19 L-Arginine + L-Tryptophan + 9 L-Phenylalanine + 18 L-Lysine + 8 L-Tyrosine + 19 L-Threonine + 4 L-Cysteine + 23 L-Leucine + 7 L-Histidine + 18 L-Valine + 14 L-Proline + 12 L-Isoleucine | cytoplasm | - | - | -
r_PAS_chr1-1_0063_peptide_translation | 2734 H2O + 1367 ATP + 1367 GTP + 30 L-Tyrosyl-tRNA(Tyr) + 26 L-Alanyl-tRNA(Ala) + 23 L-Arginyl-tRNA(Arg) + 47 L-Asparaginyl-tRNA(Asn) + 8 L-Cysteinyl-tRNA(Cys) + 30 L-Glutaminyl-tRNA(Gln) + 40 Glycyl-tRNA(Gly) + 19 L-Histidyl-tRNA(His) + 38 L-Isoleucyl-tRNA(Ile) + 65 L-Leucyl-tRNA(Leu) + 44 L-Lysine-tRNA (Lys) + 17 L-Methionyl-tRNA (Met) + 41 L-Phenylalanyl-tRNA(Phe) + 25 L-Prolyl-tRNA(Pro) + 69 L-Seryl-tRNA(Ser) + 25 L-Threonyl-tRNA(Thr) + 10 L-Tryptophanyl-tRNA(Trp) + 38 L-Valyl-tRNA(Val) + 45 L-Aspartyl-tRNA(Asp) + 43 L-Glutamyl-tRNA(Glu) -> 2734 H+ + 2734 Phosphate + 1367 ADP + 1367 GDP + 30 tRNA(Tyr) + 26 tRNA(Ala) + 23 tRNA(Arg) + 47 tRNA(Asn) + 8 tRNA(Cys) + 30 tRNA(Gln) + 40 tRNA(Gly) + 19 tRNA(His) + 38 tRNA(Ile) + 65 tRNA(Leu) + 44 tRNA(Lys) + 17 tRNA(Met) + 41 tRNA(Phe) + 25 tRNA(Pro) + 69 tRNA(Ser) + 25 tRNA(Thr) + 10 tRNA(Trp) + 38 tRNA(Val) + 45 tRNA(Asp) + 43 tRNA (Glu) + PAS_chr1-1_0063_peptide | cytoplasm | - | - | -
PAS_chr1-1_0063_Post_translation_PSTA_sec_RAC_complex | PAS_chr1-1_0063_peptide -> PAS_chr1-1_0063_translocate_1 | cytoplasm | - | - | -
PAS_chr1-1_0063_Post_translation_PSTA_sec_Ssa1_Ydj1_Snl1_complex | H2O + ATP + PAS_chr1-1_0063_translocate_1 -> H+ + Phosphate + ADP + PAS_chr1-1_0063_translocate_2 | cytoplasm | - | - | -
PAS_chr1-1_0063_Post_translation_PSTA_sec_SEC61SEC63C_complex | PAS_chr1-1_0063_translocate_2 -> PAS_chr1-1_0063_translocate_3 | cytoplasm | - | - | -
r_PAS_chr1-1_0067_peptide_translation | 2126 H2O + 1063 ATP + 1063 GTP + 18 L-Tyrosyl-tRNA(Tyr) + 35 L-Alanyl-tRNA(Ala) + 21 L-Arginyl-tRNA(Arg) + 26 L-Asparaginyl-tRNA(Asn) + 5 L-Cysteinyl-tRNA(Cys) + 23 L-Glutaminyl-tRNA(Gln) + 32 Glycyl-tRNA(Gly) + 11 L-Histidyl-tRNA(His) + 31 L-Isoleucyl-tRNA(Ile) + 59 L-Leucyl-tRNA(Leu) + 35 L-Lysine-tRNA (Lys) + 6 L-Methionyl-tRNA (Met) + 17 L-Phenylalanyl-tRNA(Phe) + 22 L-Prolyl-tRNA(Pro) + 44 L-Seryl-tRNA(Ser) + 27 L-Threonyl-tRNA(Thr) + 4 L-Tryptophanyl-tRNA(Trp) + 45 L-Valyl-tRNA(Val) + 39 L-Aspartyl-tRNA(Asp) + 31 L-Glutamyl-tRNA(Glu) -> 2126 H+ + 2126 Phosphate + 1063 ADP + 1063 GDP + 18 tRNA(Tyr) + 35 tRNA(Ala) + 21 tRNA(Arg) + 26 tRNA(Asn) + 5 tRNA(Cys) + 23 tRNA(Gln) + 32 tRNA(Gly) + 11 tRNA(His) + 31 tRNA(Ile) + 59 tRNA(Leu) + 35 tRNA(Lys) + 6 tRNA(Met) + 17 tRNA(Phe) + 22 tRNA(Pro) + 44 tRNA(Ser) + 27 tRNA(Thr) + 4 tRNA(Trp) + 45 tRNA(Val) + 39 tRNA(Asp) + 31 tRNA (Glu) + PAS_chr1-1_0067_peptide | cytoplasm | - | - | -
PAS_chr1-1_0067 folding into c | PAS_chr1-1_0067_peptide -> PAS_chr1-1_0067_folding | cytoplasm | - | - | -
ACGAMPM_no_1_fwd_complex_formation | PAS_chr1-1_0067_folding -> ACGAMPM_no_1_fwd_complex | cytoplasm | - | - | -
ACGAMPM_no_1_rvs_complex_formation | PAS_chr1-1_0067_folding -> ACGAMPM_no_1_rvs_complex | cytoplasm | - | - | -
PAS_chr1-1_0067 Misfolding | PAS_chr1-1_0067_folding -> PAS_chr1-1_0067_misfolding | cytoplasm | - | - | -
PAS_chr1-1_0067 Misfolding | PAS_chr1-1_0067_misfolding -> PAS_chr1-1_0067_subunit | cytoplasm | - | - | -
r_PAS_chr1-1_0067_subunit_degradation | 689 H2O + 689 ATP + PAS_chr1-1_0067_subunit -> 689 H+ + 689 Phosphate + 23 L-Glutamine + 31 L-Glutamate + 689 ADP + 6 L-Methionine + 44 L-Serine + 35 L-Alanine + 39 L-Aspartate + 32 Glycine + 26 L-Asparagine + 21 L-Arginine + 4 L-Tryptophan + 17 L-Phenylalanine + 35 L-Lysine + 18 L-Tyrosine + 27 L-Threonine + 5 L-Cysteine + 59 L-Leucine + 11 L-Histidine + 45 L-Valine + 22 L-Proline + 31 L-Isoleucine | cytoplasm | - | - | -
r_PAS_chr1-1_0069_peptide_translation | 2282 H2O + 1141 ATP + 1141 GTP + 25 L-Tyrosyl-tRNA(Tyr) + 27 L-Alanyl-tRNA(Ala) + 30 L-Arginyl-tRNA(Arg) + 35 L-Asparaginyl-tRNA(Asn) + 10 L-Cysteinyl-tRNA(Cys) + 14 L-Glutaminyl-tRNA(Gln) + 27 Glycyl-tRNA(Gly) + 13 L-Histidyl-tRNA(His) + 43 L-Isoleucyl-tRNA(Ile) + 69 L-Leucyl-tRNA(Leu) + 24 L-Lysine-tRNA (Lys) + 23 L-Methionyl-tRNA (Met) + 50 L-Phenylalanyl-tRNA(Phe) + 23 L-Prolyl-tRNA(Pro) + 34 L-Seryl-tRNA(Ser) + 28 L-Threonyl-tRNA(Thr) + 19 L-Tryptophanyl-tRNA(Trp) + 35 L-Valyl-tRNA(Val) + 24 L-Aspartyl-tRNA(Asp) + 17 L-Glutamyl-tRNA(Glu) -> 2282 H+ + 2282 Phosphate + 1141 ADP + 1141 GDP + 25 tRNA(Tyr) + 27 tRNA(Ala) + 30 tRNA(Arg) + 35 tRNA(Asn) + 10 tRNA(Cys) + 14 tRNA(Gln) + 27 tRNA(Gly) + 13 tRNA(His) + 43 tRNA(Ile) + 69 tRNA(Leu) + 24 tRNA(Lys) + 23 tRNA(Met) + 50 tRNA(Phe) + 23 tRNA(Pro) + 34 tRNA(Ser) + 28 tRNA(Thr) + 19 tRNA(Trp) + 35 tRNA(Val) + 24 tRNA(Asp) + 17 tRNA (Glu) + PAS_chr1-1_0069_peptide | cytoplasm | - | - | -
PAS_chr1-1_0069_Post_translation_PSTA_sec_RAC_complex | PAS_chr1-1_0069_peptide -> PAS_chr1-1_0069_translocate_1 | cytoplasm | - | - | -
PAS_chr1-1_0069_Post_translation_PSTA_sec_Ssa1_Ydj1_Snl1_complex | H2O + ATP + PAS_chr1-1_0069_translocate_1 -> H+ + Phosphate + ADP + PAS_chr1-1_0069_translocate_2 | cytoplasm | - | - | -
PAS_chr1-1_0069_Post_translation_PSTA_sec_SEC61SEC63C_complex | PAS_chr1-1_0069_translocate_2 -> PAS_chr1-1_0069_translocate_3 | cytoplasm | - | - | -
r_PAS_chr1-1_0072_peptide_translation | 1450 H2O + 725 ATP + 725 GTP + 14 L-Tyrosyl-tRNA(Tyr) + 35 L-Alanyl-tRNA(Ala) + 11 L-Arginyl-tRNA(Arg) + 20 L-Asparaginyl-tRNA(Asn) + 3 L-Cysteinyl-tRNA(Cys) + 12 L-Glutaminyl-tRNA(Gln) + 29 Glycyl-tRNA(Gly) + 11 L-Histidyl-tRNA(His) + 19 L-Isoleucyl-tRNA(Ile) + 29 L-Leucyl-tRNA(Leu) + 28 L-Lysine-tRNA (Lys) + 8 L-Methionyl-tRNA (Met) + 16 L-Phenylalanyl-tRNA(Phe) + 16 L-Prolyl-tRNA(Pro) + 22 L-Seryl-tRNA(Ser) + 15 L-Threonyl-tRNA(Thr) + 3 L-Tryptophanyl-tRNA(Trp) + 26 L-Valyl-tRNA(Val) + 21 L-Aspartyl-tRNA(Asp) + 24 L-Glutamyl-tRNA(Glu) -> 1450 H+ + 1450 Phosphate + 725 ADP + 725 GDP + 14 tRNA(Tyr) + 35 tRNA(Ala) + 11 tRNA(Arg) + 20 tRNA(Asn) + 3 tRNA(Cys) + 12 tRNA(Gln) + 29 tRNA(Gly) + 11 tRNA(His) + 19 tRNA(Ile) + 29 tRNA(Leu) + 28 tRNA(Lys) + 8 tRNA(Met) + 16 tRNA(Phe) + 16 tRNA(Pro) + 22 tRNA(Ser) + 15 tRNA(Thr) + 3 tRNA(Trp) + 26 tRNA(Val) + 21 tRNA(Asp) + 24 tRNA (Glu) + PAS_chr1-1_0072_peptide | cytoplasm | - | - | -
PAS_chr1-1_0072 folding into c | PAS_chr1-1_0072_peptide -> PAS_chr1-1_0072_folding | cytoplasm | - | - | -
FBA2_no_1_fwd_complex_formation | PAS_chr1-1_0072_folding -> FBA2_no_1_fwd_complex | cytoplasm | - | - | -
FBA2_no_1_rvs_complex_formation | PAS_chr1-1_0072_folding -> FBA2_no_1_rvs_complex | cytoplasm | - | - | -
FBA3_no_1_fwd_complex_formation | PAS_chr1-1_0072_folding -> FBA3_no_1_fwd_complex | cytoplasm | - | - | -
FBA3_no_1_rvs_complex_formation | PAS_chr1-1_0072_folding -> FBA3_no_1_rvs_complex | cytoplasm | - | - | -
FBA_no_1_fwd_complex_formation | PAS_chr1-1_0072_folding -> FBA_no_1_fwd_complex | cytoplasm | - | - | -
FBA_no_1_rvs_complex_formation | PAS_chr1-1_0072_folding -> FBA_no_1_rvs_complex | cytoplasm | - | - | -
FBAx_no_1_fwd_complex_formation | PAS_chr1-1_0072_folding -> FBAx_no_1_fwd_complex | cytoplasm | - | - | -
FBAx_no_1_rvs_complex_formation | PAS_chr1-1_0072_folding -> FBAx_no_1_rvs_complex | cytoplasm | - | - | -
FBA3x_no_1_fwd_complex_formation | PAS_chr1-1_0072_folding -> FBA3x_no_1_fwd_complex | cytoplasm | - | - | -
FBA3x_no_1_rvs_complex_formation | PAS_chr1-1_0072_folding -> FBA3x_no_1_rvs_complex | cytoplasm | - | - | -
PAS_chr1-1_0072 Misfolding | PAS_chr1-1_0072_folding -> PAS_chr1-1_0072_misfolding | cytoplasm | - | - | -
PAS_chr1-1_0072 Misfolding | PAS_chr1-1_0072_misfolding -> PAS_chr1-1_0072_subunit | cytoplasm | - | - | -
r_PAS_chr1-1_0072_subunit_degradation | 469 H2O + 469 ATP + PAS_chr1-1_0072_subunit -> 469 H+ + 469 Phosphate + 12 L-Glutamine + 24 L-Glutamate + 469 ADP + 8 L-Methionine + 22 L-Serine + 35 L-Alanine + 21 L-Aspartate + 29 Glycine + 20 L-Asparagine + 11 L-Arginine + 3 L-Tryptophan + 16 L-Phenylalanine + 28 L-Lysine + 14 L-Tyrosine + 15 L-Threonine + 3 L-Cysteine + 29 L-Leucine + 11 L-Histidine + 26 L-Valine + 16 L-Proline + 19 L-Isoleucine | cytoplasm | - | - | -
r_PAS_chr1-1_0079_peptide_translation | 1674 H2O + 837 ATP + 837 GTP + 18 L-Tyrosyl-tRNA(Tyr) + 14 L-Alanyl-tRNA(Ala) + 10 L-Arginyl-tRNA(Arg) + 24 L-Asparaginyl-tRNA(Asn) + 5 L-Cysteinyl-tRNA(Cys) + 16 L-Glutaminyl-tRNA(Gln) + 13 Glycyl-tRNA(Gly) + 4 L-Histidyl-tRNA(His) + 34 L-Isoleucyl-tRNA(Ile) + 57 L-Leucyl-tRNA(Leu) + 34 L-Lysine-tRNA (Lys) + 8 L-Methionyl-tRNA (Met) + 19 L-Phenylalanyl-tRNA(Phe) + 6 L-Prolyl-tRNA(Pro) + 36 L-Seryl-tRNA(Ser) + 23 L-Threonyl-tRNA(Thr) + 7 L-Tryptophanyl-tRNA(Trp) + 20 L-Valyl-tRNA(Val) + 30 L-Aspartyl-tRNA(Asp) + 40 L-Glutamyl-tRNA(Glu) -> 1674 H+ + 1674 Phosphate + 837 ADP + 837 GDP + 18 tRNA(Tyr) + 14 tRNA(Ala) + 10 tRNA(Arg) + 24 tRNA(Asn) + 5 tRNA(Cys) + 16 tRNA(Gln) + 13 tRNA(Gly) + 4 tRNA(His) + 34 tRNA(Ile) + 57 tRNA(Leu) + 34 tRNA(Lys) + 8 tRNA(Met) + 19 tRNA(Phe) + 6 tRNA(Pro) + 36 tRNA(Ser) + 23 tRNA(Thr) + 7 tRNA(Trp) + 20 tRNA(Val) + 30 tRNA(Asp) + 40 tRNA (Glu) + PAS_chr1-1_0079_peptide | cytoplasm | - | - | -
PAS_chr1-1_0079 folding into c | PAS_chr1-1_0079_peptide -> PAS_chr1-1_0079_folding | cytoplasm | - | - | -
NTP1_no_5_fwd_complex_formation | PAS_chr1-1_0079_folding -> NTP1_no_5_fwd_complex | cytoplasm | - | - | -
PAS_chr1-1_0079 Misfolding | PAS_chr1-1_0079_folding -> PAS_chr1-1_0079_misfolding | cytoplasm | - | - | -
PAS_chr1-1_0079 Misfolding | PAS_chr1-1_0079_misfolding -> PAS_chr1-1_0079_subunit | cytoplasm | - | - | -
r_PAS_chr1-1_0079_subunit_degradation | 542 H2O + 542 ATP + PAS_chr1-1_0079_subunit -> 542 H+ + 542 Phosphate + 16 L-Glutamine + 40 L-Glutamate + 542 ADP + 8 L-Methionine + 36 L-Serine + 14 L-Alanine + 30 L-Aspartate + 13 Glycine + 24 L-Asparagine + 10 L-Arginine + 7 L-Tryptophan + 19 L-Phenylalanine + 34 L-Lysine + 18 L-Tyrosine + 23 L-Threonine + 5 L-Cysteine + 57 L-Leucine + 4 L-Histidine + 20 L-Valine + 6 L-Proline + 34 L-Isoleucine | cytoplasm | - | - | -
r_PAS_chr1-1_0081_peptide_translation | 1290 H2O + 645 ATP + 645 GTP + 12 L-Tyrosyl-tRNA(Tyr) + 23 L-Alanyl-tRNA(Ala) + 15 L-Arginyl-tRNA(Arg) + 15 L-Asparaginyl-tRNA(Asn) + 5 L-Cysteinyl-tRNA(Cys) + 18 L-Glutaminyl-tRNA(Gln) + 33 Glycyl-tRNA(Gly) + 7 L-Histidyl-tRNA(His) + 25 L-Isoleucyl-tRNA(Ile) + 30 L-Leucyl-tRNA(Leu) + 16 L-Lysine-tRNA (Lys) + 12 L-Methionyl-tRNA (Met) + 11 L-Phenylalanyl-tRNA(Phe) + 13 L-Prolyl-tRNA(Pro) + 22 L-Seryl-tRNA(Ser) + 18 L-Threonyl-tRNA(Thr) + 3 L-Tryptophanyl-tRNA(Trp) + 28 L-Valyl-tRNA(Val) + 4 L-Aspartyl-tRNA(Asp) + 12 L-Glutamyl-tRNA(Glu) -> 1290 H+ + 1290 Phosphate + 645 ADP + 645 GDP + 12 tRNA(Tyr) + 23 tRNA(Ala) + 15 tRNA(Arg) + 15 tRNA(Asn) + 5 tRNA(Cys) + 18 tRNA(Gln) + 33 tRNA(Gly) + 7 tRNA(His) + 25 tRNA(Ile) + 30 tRNA(Leu) + 16 tRNA(Lys) + 12 tRNA(Met) + 11 tRNA(Phe) + 13 tRNA(Pro) + 22 tRNA(Ser) + 18 tRNA(Thr) + 3 tRNA(Trp) + 28 tRNA(Val) + 4 tRNA(Asp) + 12 tRNA (Glu) + PAS_chr1-1_0081_peptide | cytoplasm | - | - | -
PAS_chr1-1_0081_Post_translation_PSTA_sec_RAC_complex | PAS_chr1-1_0081_peptide -> PAS_chr1-1_0081_translocate_1 | cytoplasm | - | - | -
PAS_chr1-1_0081_Post_translation_PSTA_sec_Ssa1_Ydj1_Snl1_complex | H2O + ATP + PAS_chr1-1_0081_translocate_1 -> H+ + Phosphate + ADP + PAS_chr1-1_0081_translocate_2 | cytoplasm | - | - | -
PAS_chr1-1_0081_Post_translation_PSTA_sec_SEC61SEC63C_complex | PAS_chr1-1_0081_translocate_2 -> PAS_chr1-1_0081_translocate_3 | cytoplasm | - | - | -
r_PAS_chr1-1_0103_peptide_translation | 1226 H2O + 613 ATP + 613 GTP + 11 L-Tyrosyl-tRNA(Tyr) + 16 L-Alanyl-tRNA(Ala) + 11 L-Arginyl-tRNA(Arg) + 9 L-Asparaginyl-tRNA(Asn) + 6 L-Cysteinyl-tRNA(Cys) + 16 L-Glutaminyl-tRNA(Gln) + 18 Glycyl-tRNA(Gly) + 9 L-Histidyl-tRNA(His) + 23 L-Isoleucyl-tRNA(Ile) + 23 L-Leucyl-tRNA(Leu) + 13 L-Lysine-tRNA (Lys) + 5 L-Methionyl-tRNA (Met) + 17 L-Phenylalanyl-tRNA(Phe) + 24 L-Prolyl-tRNA(Pro) + 24 L-Seryl-tRNA(Ser) + 22 L-Threonyl-tRNA(Thr) + 10 L-Tryptophanyl-tRNA(Trp) + 13 L-Valyl-tRNA(Val) + 21 L-Aspartyl-tRNA(Asp) + 15 L-Glutamyl-tRNA(Glu) -> 1226 H+ + 1226 Phosphate + 613 ADP + 613 GDP + 11 tRNA(Tyr) + 16 tRNA(Ala) + 11 tRNA(Arg) + 9 tRNA(Asn) + 6 tRNA(Cys) + 16 tRNA(Gln) + 18 tRNA(Gly) + 9 tRNA(His) + 23 tRNA(Ile) + 23 tRNA(Leu) + 13 tRNA(Lys) + 5 tRNA(Met) + 17 tRNA(Phe) + 24 tRNA(Pro) + 24 tRNA(Ser) + 22 tRNA(Thr) + 10 tRNA(Trp) + 13 tRNA(Val) + 21 tRNA(Asp) + 15 tRNA (Glu) + PAS_chr1-1_0103_peptide | cytoplasm | - | - | -
PAS_chr1-1_0103 signal peptide recognition | PAS_chr1-1_0103_peptide -> PAS_chr1-1_0103_translocate_1 | cytoplasm | - | - | -
PAS_chr1-1_0103 signal peptide recognition | PAS_chr1-1_0103_translocate_1 -> PAS_chr1-1_0103_translocate_2 | cytoplasm | - | - | -
Biding of PAS_chr1-1_0103-SRPC-SRC to the translocator SEC61C SRCPC and SRC dissociation | 2 H2O + 2 GTP + PAS_chr1-1_0103_translocate_2 -> H+ + 2 Phosphate + 2 GDP + PAS_chr1-1_0103_translocate_3 | cytoplasm | - | - | -
Biding of PAS_chr1-1_0103-SRPC-SRC to the translocator SEC61C alternative SRCPC and SRC dissociation | 2 H2O + 2 GTP + PAS_chr1-1_0103_translocate_2 -> H+ + 2 Phosphate + 2 GDP + PAS_chr1-1_0103_translocate_3 | cytoplasm | - | - | -
r_PAS_chr1-1_0107_peptide_translation | 1834 H2O + 917 ATP + 917 GTP + 17 L-Tyrosyl-tRNA(Tyr) + 40 L-Alanyl-tRNA(Ala) + 14 L-Arginyl-tRNA(Arg) + 21 L-Asparaginyl-tRNA(Asn) + 5 L-Cysteinyl-tRNA(Cys) + 18 L-Glutaminyl-tRNA(Gln) + 52 Glycyl-tRNA(Gly) + 4 L-Histidyl-tRNA(His) + 29 L-Isoleucyl-tRNA(Ile) + 30 L-Leucyl-tRNA(Leu) + 33 L-Lysine-tRNA (Lys) + 8 L-Methionyl-tRNA (Met) + 20 L-Phenylalanyl-tRNA(Phe) + 16 L-Prolyl-tRNA(Pro) + 36 L-Seryl-tRNA(Ser) + 18 L-Threonyl-tRNA(Thr) + 6 L-Tryptophanyl-tRNA(Trp) + 38 L-Valyl-tRNA(Val) + 18 L-Aspartyl-tRNA(Asp) + 35 L-Glutamyl-tRNA(Glu) -> 1834 H+ + 1834 Phosphate + 917 ADP + 917 GDP + 17 tRNA(Tyr) + 40 tRNA(Ala) + 14 tRNA(Arg) + 21 tRNA(Asn) + 5 tRNA(Cys) + 18 tRNA(Gln) + 52 tRNA(Gly) + 4 tRNA(His) + 29 tRNA(Ile) + 30 tRNA(Leu) + 33 tRNA(Lys) + 8 tRNA(Met) + 20 tRNA(Phe) + 16 tRNA(Pro) + 36 tRNA(Ser) + 18 tRNA(Thr) + 6 tRNA(Trp) + 38 tRNA(Val) + 18 tRNA(Asp) + 35 tRNA (Glu) + PAS_chr1-1_0107_peptide | cytoplasm | - | - | -
PAS_chr1-1_0107 folding into c | PAS_chr1-1_0107_peptide -> PAS_chr1-1_0107_folding | cytoplasm | - | - | -
GLUDyi_no_1_fwd_complex_formation | PAS_chr1-1_0107_folding -> GLUDyi_no_1_fwd_complex | cytoplasm | - | - | -
PAS_chr1-1_0107 Misfolding | PAS_chr1-1_0107_folding -> PAS_chr1-1_0107_misfolding | cytoplasm | - | - | -
PAS_chr1-1_0107 Misfolding | PAS_chr1-1_0107_misfolding -> PAS_chr1-1_0107_subunit | cytoplasm | - | - | -
r_PAS_chr1-1_0107_subunit_degradation | 594 H2O + 594 ATP + PAS_chr1-1_0107_subunit -> 594 H+ + 594 Phosphate + 18 L-Glutamine + 35 L-Glutamate + 594 ADP + 8 L-Methionine + 36 L-Serine + 40 L-Alanine + 18 L-Aspartate + 52 Glycine + 21 L-Asparagine + 14 L-Arginine + 6 L-Tryptophan + 20 L-Phenylalanine + 33 L-Lysine + 17 L-Tyrosine + 18 L-Threonine + 5 L-Cysteine + 30 L-Leucine + 4 L-Histidine + 38 L-Valine + 16 L-Proline + 29 L-Isoleucine | cytoplasm | - | - | -
r_PAS_chr1-1_0111_peptide_translation | 2850 H2O + 1425 ATP + 1425 GTP + 29 L-Tyrosyl-tRNA(Tyr) + 53 L-Alanyl-tRNA(Ala) + 36 L-Arginyl-tRNA(Arg) + 28 L-Asparaginyl-tRNA(Asn) + 9 L-Cysteinyl-tRNA(Cys) + 26 L-Glutaminyl-tRNA(Gln) + 47 Glycyl-tRNA(Gly) + 21 L-Histidyl-tRNA(His) + 33 L-Isoleucyl-tRNA(Ile) + 74 L-Leucyl-tRNA(Leu) + 41 L-Lysine-tRNA (Lys) + 8 L-Methionyl-tRNA (Met) + 22 L-Phenylalanyl-tRNA(Phe) + 30 L-Prolyl-tRNA(Pro) + 52 L-Seryl-tRNA(Ser) + 48 L-Threonyl-tRNA(Thr) + 10 L-Tryptophanyl-tRNA(Trp) + 60 L-Valyl-tRNA(Val) + 38 L-Aspartyl-tRNA(Asp) + 47 L-Glutamyl-tRNA(Glu) -> 2850 H+ + 2850 Phosphate + 1425 ADP + 1425 GDP + 29 tRNA(Tyr) + 53 tRNA(Ala) + 36 tRNA(Arg) + 28 tRNA(Asn) + 9 tRNA(Cys) + 26 tRNA(Gln) + 47 tRNA(Gly) + 21 tRNA(His) + 33 tRNA(Ile) + 74 tRNA(Leu) + 41 tRNA(Lys) + 8 tRNA(Met) + 22 tRNA(Phe) + 30 tRNA(Pro) + 52 tRNA(Ser) + 48 tRNA(Thr) + 10 tRNA(Trp) + 60 tRNA(Val) + 38 tRNA(Asp) + 47 tRNA (Glu) + PAS_chr1-1_0111_peptide | cytoplasm | - | - | -
PAS_chr1-1_0111 folding into c | PAS_chr1-1_0111_peptide -> PAS_chr1-1_0111_folding | cytoplasm | - | - | -
AMPTASECG_no_4_fwd_complex_formation | PAS_chr1-1_0111_folding -> AMPTASECG_no_4_fwd_complex | cytoplasm | - | - | -
PAS_chr1-1_0111 Misfolding | PAS_chr1-1_0111_folding -> PAS_chr1-1_0111_misfolding | cytoplasm | - | - | -
PAS_chr1-1_0111 Misfolding | PAS_chr1-1_0111_misfolding -> PAS_chr1-1_0111_subunit | cytoplasm | - | - | -
r_PAS_chr1-1_0111_subunit_degradation | 924 H2O + 924 ATP + PAS_chr1-1_0111_subunit -> 924 H+ + 924 Phosphate + 26 L-Glutamine + 47 L-Glutamate + 924 ADP + 8 L-Methionine + 52 L-Serine + 53 L-Alanine + 38 L-Aspartate + 47 Glycine + 28 L-Asparagine + 36 L-Arginine + 10 L-Tryptophan + 22 L-Phenylalanine + 41 L-Lysine + 29 L-Tyrosine + 48 L-Threonine + 9 L-Cysteine + 74 L-Leucine + 21 L-Histidine + 60 L-Valine + 30 L-Proline + 33 L-Isoleucine | cytoplasm | - | - | -
r_PAS_chr1-1_0114_peptide_translation | 1478 H2O + 739 ATP + 739 GTP + 12 L-Tyrosyl-tRNA(Tyr) + 21 L-Alanyl-tRNA(Ala) + 12 L-Arginyl-tRNA(Arg) + 17 L-Asparaginyl-tRNA(Asn) + 8 L-Cysteinyl-tRNA(Cys) + 8 L-Glutaminyl-tRNA(Gln) + 28 Glycyl-tRNA(Gly) + 7 L-Histidyl-tRNA(His) + 27 L-Isoleucyl-tRNA(Ile) + 36 L-Leucyl-tRNA(Leu) + 31 L-Lysine-tRNA (Lys) + 7 L-Methionyl-tRNA (Met) + 16 L-Phenylalanyl-tRNA(Phe) + 7 L-Prolyl-tRNA(Pro) + 26 L-Seryl-tRNA(Ser) + 16 L-Threonyl-tRNA(Thr) + 5 L-Tryptophanyl-tRNA(Trp) + 33 L-Valyl-tRNA(Val) + 30 L-Aspartyl-tRNA(Asp) + 22 L-Glutamyl-tRNA(Glu) -> 1478 H+ + 1478 Phosphate + 739 ADP + 739 GDP + 12 tRNA(Tyr) + 21 tRNA(Ala) + 12 tRNA(Arg) + 17 tRNA(Asn) + 8 tRNA(Cys) + 8 tRNA(Gln) + 28 tRNA(Gly) + 7 tRNA(His) + 27 tRNA(Ile) + 36 tRNA(Leu) + 31 tRNA(Lys) + 7 tRNA(Met) + 16 tRNA(Phe) + 7 tRNA(Pro) + 26 tRNA(Ser) + 16 tRNA(Thr) + 5 tRNA(Trp) + 33 tRNA(Val) + 30 tRNA(Asp) + 22 tRNA (Glu) + PAS_chr1-1_0114_peptide | cytoplasm | - | - | -
PAS_chr1-1_0114 folding into c | PAS_chr1-1_0114_peptide -> PAS_chr1-1_0114_folding | cytoplasm | - | - | -
NTP1_no_6_fwd_complex_formation | PAS_chr1-1_0114_folding -> NTP1_no_6_fwd_complex | cytoplasm | - | - | -
PAS_chr1-1_0114 Misfolding | PAS_chr1-1_0114_folding -> PAS_chr1-1_0114_misfolding | cytoplasm | - | - | -
PAS_chr1-1_0114 Misfolding | PAS_chr1-1_0114_misfolding -> PAS_chr1-1_0114_subunit | cytoplasm | - | - | -
r_PAS_chr1-1_0114_subunit_degradation | 478 H2O + 478 ATP + PAS_chr1-1_0114_subunit -> 478 H+ + 478 Phosphate + 8 L-Glutamine + 22 L-Glutamate + 478 ADP + 7 L-Methionine + 26 L-Serine + 21 L-Alanine + 30 L-Aspartate + 28 Glycine + 17 L-Asparagine + 12 L-Arginine + 5 L-Tryptophan + 16 L-Phenylalanine + 31 L-Lysine + 12 L-Tyrosine + 16 L-Threonine + 8 L-Cysteine + 36 L-Leucine + 7 L-Histidine + 33 L-Valine + 7 L-Proline + 27 L-Isoleucine | cytoplasm | - | - | -
r_PAS_chr1-1_0117_peptide_translation | 4890 H2O + 2445 ATP + 2445 GTP + 12 L-Tyrosyl-tRNA(Tyr) + 97 L-Alanyl-tRNA(Ala) + 60 L-Arginyl-tRNA(Arg) + 40 L-Asparaginyl-tRNA(Asn) + 14 L-Cysteinyl-tRNA(Cys) + 35 L-Glutaminyl-tRNA(Gln) + 75 Glycyl-tRNA(Gly) + 23 L-Histidyl-tRNA(His) + 87 L-Isoleucyl-tRNA(Ile) + 133 L-Leucyl-tRNA(Leu) + 62 L-Lysine-tRNA (Lys) + 22 L-Methionyl-tRNA (Met) + 57 L-Phenylalanyl-tRNA(Phe) + 48 L-Prolyl-tRNA(Pro) + 111 L-Seryl-tRNA(Ser) + 81 L-Threonyl-tRNA(Thr) + 18 L-Tryptophanyl-tRNA(Trp) + 103 L-Valyl-tRNA(Val) + 80 L-Aspartyl-tRNA(Asp) + 64 L-Glutamyl-tRNA(Glu) -> 4890 H+ + 4890 Phosphate + 2445 ADP + 2445 GDP + 12 tRNA(Tyr) + 97 tRNA(Ala) + 60 tRNA(Arg) + 40 tRNA(Asn) + 14 tRNA(Cys) + 35 tRNA(Gln) + 75 tRNA(Gly) + 23 tRNA(His) + 87 tRNA(Ile) + 133 tRNA(Leu) + 62 tRNA(Lys) + 22 tRNA(Met) + 57 tRNA(Phe) + 48 tRNA(Pro) + 111 tRNA(Ser) + 81 tRNA(Thr) + 18 tRNA(Trp) + 103 tRNA(Val) + 80 tRNA(Asp) + 64 tRNA (Glu) + PAS_chr1-1_0117_peptide | cytoplasm | - | - | -
PAS_chr1-1_0117_Post_translation_PSTA_sec_RAC_complex | PAS_chr1-1_0117_peptide -> PAS_chr1-1_0117_translocate_1 | cytoplasm | - | - | -
PAS_chr1-1_0117_Post_translation_PSTA_sec_Ssa1_Ydj1_Snl1_complex | H2O + ATP + PAS_chr1-1_0117_translocate_1 -> H+ + Phosphate + ADP + PAS_chr1-1_0117_translocate_2 | cytoplasm | - | - | -
PAS_chr1-1_0117_Post_translation_PSTA_sec_SEC61SEC63C_complex | PAS_chr1-1_0117_translocate_2 -> PAS_chr1-1_0117_translocate_3 | cytoplasm | - | - | -
r_PAS_chr1-1_0124_peptide_translation | 374 H2O + 187 ATP + 187 GTP + 5 L-Tyrosyl-tRNA(Tyr) + 4 L-Alanyl-tRNA(Ala) + 6 L-Arginyl-tRNA(Arg) + 7 L-Asparaginyl-tRNA(Asn) + 3 L-Cysteinyl-tRNA(Cys) + 5 L-Glutaminyl-tRNA(Gln) + 3 Glycyl-tRNA(Gly) + 4 L-Histidyl-tRNA(His) + 4 L-Isoleucyl-tRNA(Ile) + 8 L-Leucyl-tRNA(Leu) + 6 L-Lysine-tRNA (Lys) + 3 L-Methionyl-tRNA (Met) + 2 L-Phenylalanyl-tRNA(Phe) + 4 L-Prolyl-tRNA(Pro) + 8 L-Seryl-tRNA(Ser) + L-Threonyl-tRNA(Thr) + L-Tryptophanyl-tRNA(Trp) + 5 L-Valyl-tRNA(Val) + 8 L-Aspartyl-tRNA(Asp) + 6 L-Glutamyl-tRNA(Glu) -> 374 H+ + 374 Phosphate + 187 ADP + 187 GDP + 5 tRNA(Tyr) + 4 tRNA(Ala) + 6 tRNA(Arg) + 7 tRNA(Asn) + 3 tRNA(Cys) + 5 tRNA(Gln) + 3 tRNA(Gly) + 4 tRNA(His) + 4 tRNA(Ile) + 8 tRNA(Leu) + 6 tRNA(Lys) + 3 tRNA(Met) + 2 tRNA(Phe) + 4 tRNA(Pro) + 8 tRNA(Ser) + tRNA(Thr) + tRNA(Trp) + 5 tRNA(Val) + 8 tRNA(Asp) + 6 tRNA (Glu) + PAS_chr1-1_0124_peptide | cytoplasm | - | - | -
r_PAS_chr1-1_0127_peptide_translation | 1558 H2O + 779 ATP + 779 GTP + 18 L-Tyrosyl-tRNA(Tyr) + 29 L-Alanyl-tRNA(Ala) + 8 L-Arginyl-tRNA(Arg) + 11 L-Asparaginyl-tRNA(Asn) + 2 L-Cysteinyl-tRNA(Cys) + 6 L-Glutaminyl-tRNA(Gln) + 33 Glycyl-tRNA(Gly) + 12 L-Histidyl-tRNA(His) + 23 L-Isoleucyl-tRNA(Ile) + 43 L-Leucyl-tRNA(Leu) + 23 L-Lysine-tRNA (Lys) + 7 L-Methionyl-tRNA (Met) + 14 L-Phenylalanyl-tRNA(Phe) + 13 L-Prolyl-tRNA(Pro) + 34 L-Seryl-tRNA(Ser) + 21 L-Threonyl-tRNA(Thr) + 4 L-Tryptophanyl-tRNA(Trp) + 37 L-Valyl-tRNA(Val) + 25 L-Aspartyl-tRNA(Asp) + 26 L-Glutamyl-tRNA(Glu) -> 1558 H+ + 1558 Phosphate + 779 ADP + 779 GDP + 18 tRNA(Tyr) + 29 tRNA(Ala) + 8 tRNA(Arg) + 11 tRNA(Asn) + 2 tRNA(Cys) + 6 tRNA(Gln) + 33 tRNA(Gly) + 12 tRNA(His) + 23 tRNA(Ile) + 43 tRNA(Leu) + 23 tRNA(Lys) + 7 tRNA(Met) + 14 tRNA(Phe) + 13 tRNA(Pro) + 34 tRNA(Ser) + 21 tRNA(Thr) + 4 tRNA(Trp) + 37 tRNA(Val) + 25 tRNA(Asp) + 26 tRNA (Glu) + PAS_chr1-1_0127_peptide | cytoplasm | - | - | -
PAS_chr1-1_0127 signal peptide recognition | PAS_chr1-1_0127_peptide -> PAS_chr1-1_0127_translocate_1 | cytoplasm | - | - | -
PAS_chr1-1_0127 signal peptide recognition | PAS_chr1-1_0127_translocate_1 -> PAS_chr1-1_0127_translocate_2 | cytoplasm | - | - | -
Biding of PAS_chr1-1_0127-SRPC-SRC to the translocator SEC61C SRCPC and SRC dissociation | 2 H2O + 2 GTP + PAS_chr1-1_0127_translocate_2 -> H+ + 2 Phosphate + 2 GDP + PAS_chr1-1_0127_translocate_3 | cytoplasm | - | - | -
Biding of PAS_chr1-1_0127-SRPC-SRC to the translocator SEC61C alternative SRCPC and SRC dissociation | 2 H2O + 2 GTP + PAS_chr1-1_0127_translocate_2 -> H+ + 2 Phosphate + 2 GDP + PAS_chr1-1_0127_translocate_3 | cytoplasm | - | - | -
r_PAS_chr1-1_0129_peptide_translation | 1610 H2O + 805 ATP + 805 GTP + 15 L-Tyrosyl-tRNA(Tyr) + 16 L-Alanyl-tRNA(Ala) + 15 L-Arginyl-tRNA(Arg) + 26 L-Asparaginyl-tRNA(Asn) + 8 L-Cysteinyl-tRNA(Cys) + 15 L-Glutaminyl-tRNA(Gln) + 19 Glycyl-tRNA(Gly) + 20 L-Histidyl-tRNA(His) + 27 L-Isoleucyl-tRNA(Ile) + 36 L-Leucyl-tRNA(Leu) + 26 L-Lysine-tRNA (Lys) + 6 L-Methionyl-tRNA (Met) + 20 L-Phenylalanyl-tRNA(Phe) + 23 L-Prolyl-tRNA(Pro) + 27 L-Seryl-tRNA(Ser) + 19 L-Threonyl-tRNA(Thr) + 10 L-Tryptophanyl-tRNA(Trp) + 23 L-Valyl-tRNA(Val) + 28 L-Aspartyl-tRNA(Asp) + 23 L-Glutamyl-tRNA(Glu) -> 1610 H+ + 1610 Phosphate + 805 ADP + 805 GDP + 15 tRNA(Tyr) + 16 tRNA(Ala) + 15 tRNA(Arg) + 26 tRNA(Asn) + 8 tRNA(Cys) + 15 tRNA(Gln) + 19 tRNA(Gly) + 20 tRNA(His) + 27 tRNA(Ile) + 36 tRNA(Leu) + 26 tRNA(Lys) + 6 tRNA(Met) + 20 tRNA(Phe) + 23 tRNA(Pro) + 27 tRNA(Ser) + 19 tRNA(Thr) + 10 tRNA(Trp) + 23 tRNA(Val) + 28 tRNA(Asp) + 23 tRNA (Glu) + PAS_chr1-1_0129_peptide | cytoplasm | - | - | -
r_PAS_chr1-1_0132_peptide_translation | 1234 H2O + 617 ATP + 617 GTP + 8 L-Tyrosyl-tRNA(Tyr) + 30 L-Alanyl-tRNA(Ala) + 14 L-Arginyl-tRNA(Arg) + 9 L-Asparaginyl-tRNA(Asn) + 2 L-Cysteinyl-tRNA(Cys) + 10 L-Glutaminyl-tRNA(Gln) + 29 Glycyl-tRNA(Gly) + 13 L-Histidyl-tRNA(His) + 18 L-Isoleucyl-tRNA(Ile) + 30 L-Leucyl-tRNA(Leu) + 8 L-Lysine-tRNA (Lys) + 9 L-Methionyl-tRNA (Met) + 11 L-Phenylalanyl-tRNA(Phe) + 18 L-Prolyl-tRNA(Pro) + 23 L-Seryl-tRNA(Ser) + 15 L-Threonyl-tRNA(Thr) + 27 L-Valyl-tRNA(Val) + 17 L-Aspartyl-tRNA(Asp) + 17 L-Glutamyl-tRNA(Glu) -> 1234 H+ + 1234 Phosphate + 617 ADP + 617 GDP + 8 tRNA(Tyr) + 30 tRNA(Ala) + 14 tRNA(Arg) + 9 tRNA(Asn) + 2 tRNA(Cys) + 10 tRNA(Gln) + 29 tRNA(Gly) + 13 tRNA(His) + 18 tRNA(Ile) + 30 tRNA(Leu) + 8 tRNA(Lys) + 9 tRNA(Met) + 11 tRNA(Phe) + 18 tRNA(Pro) + 23 tRNA(Ser) + 15 tRNA(Thr) + 27 tRNA(Val) + 17 tRNA(Asp) + 17 tRNA (Glu) + PAS_chr1-1_0132_peptide | cytoplasm | - | - | -
PAS_chr1-1_0132 folding into c | PAS_chr1-1_0132_peptide -> PAS_chr1-1_0132_folding | cytoplasm | - | - | -
PUNP1m_no_1_fwd_complex_formation | PAS_chr1-1_0132_folding -> PUNP1m_no_1_fwd_complex | cytoplasm | - | - | -
PUNP1m_no_1_rvs_complex_formation | PAS_chr1-1_0132_folding -> PUNP1m_no_1_rvs_complex | cytoplasm | - | - | -
PUNP3m_no_1_fwd_complex_formation | PAS_chr1-1_0132_folding -> PUNP3m_no_1_fwd_complex | cytoplasm | - | - | -
PUNP3m_no_1_rvs_complex_formation | PAS_chr1-1_0132_folding -> PUNP3m_no_1_rvs_complex | cytoplasm | - | - | -
PUNP7_no_1_fwd_complex_formation | PAS_chr1-1_0132_folding -> PUNP7_no_1_fwd_complex | cytoplasm | - | - | -
PUNP7_no_1_rvs_complex_formation | PAS_chr1-1_0132_folding -> PUNP7_no_1_rvs_complex | cytoplasm | - | - | -